One subsystem of Mus musculus (SchroederLabWSU/ecMMU1868-TPS), a genome-scale metabolic model of Mus musculus: 1583 reactions and 54 genes (part 3 of 10).

328. HMR 2621 (reversible)
   Tetradecenoylcarnitine(9) [cytoplasm] + L-Carnitine [mitochondrion] + 3.09369 prot_Q810T7 [cytoplasm] -> Tetradecenoylcarnitine(9) [mitochondrion] + L-Carnitine [cytoplasm]
   Genes: Slc22a30

329. HMR 2621
   Tetradecenoylcarnitine(9) [mitochondrion] + L-Carnitine [cytoplasm] + 3.09369 prot_Q810T7 [cytoplasm] -> Tetradecenoylcarnitine(9) [cytoplasm] + L-Carnitine [mitochondrion]
   Genes: Slc22a30

330. HMR 2621 (reversible)
   Tetradecenoylcarnitine(9) [cytoplasm] + L-Carnitine [mitochondrion] + 13.5719 prot_Q8VDE6 [cytoplasm] -> Tetradecenoylcarnitine(9) [mitochondrion] + L-Carnitine [cytoplasm]
   Genes: Slc22a26

331. HMR 2621
   Tetradecenoylcarnitine(9) [mitochondrion] + L-Carnitine [cytoplasm] + 13.5719 prot_Q8VDE6 [cytoplasm] -> Tetradecenoylcarnitine(9) [cytoplasm] + L-Carnitine [mitochondrion]
   Genes: Slc22a26

332. HMR 2621 (reversible)
   Tetradecenoylcarnitine(9) [cytoplasm] + L-Carnitine [mitochondrion] + 1.24268 prot_Q8BWE8 [cytoplasm] -> Tetradecenoylcarnitine(9) [mitochondrion] + L-Carnitine [cytoplasm]
   Genes: Slc22a28

333. HMR 2621
   Tetradecenoylcarnitine(9) [mitochondrion] + L-Carnitine [cytoplasm] + 1.24268 prot_Q8BWE8 [cytoplasm] -> Tetradecenoylcarnitine(9) [cytoplasm] + L-Carnitine [mitochondrion]
   Genes: Slc22a28

334. HMR 2621 (reversible)
   Tetradecenoylcarnitine(9) [cytoplasm] + L-Carnitine [mitochondrion] + 3.94468 prot_Q76M72 [cytoplasm] -> Tetradecenoylcarnitine(9) [mitochondrion] + L-Carnitine [cytoplasm]
   Genes: Slc22a27

335. HMR 2621
   Tetradecenoylcarnitine(9) [mitochondrion] + L-Carnitine [cytoplasm] + 3.94468 prot_Q76M72 [cytoplasm] -> Tetradecenoylcarnitine(9) [cytoplasm] + L-Carnitine [mitochondrion]
   Genes: Slc22a27

336. HMR 2621 (reversible)
   Tetradecenoylcarnitine(9) [cytoplasm] + L-Carnitine [mitochondrion] + 1.49338 prot_A0JNU1 [cytoplasm] -> Tetradecenoylcarnitine(9) [mitochondrion] + L-Carnitine [cytoplasm]
   Genes: Slc22a29

337. HMR 2621
   Tetradecenoylcarnitine(9) [mitochondrion] + L-Carnitine [cytoplasm] + 1.49338 prot_A0JNU1 [cytoplasm] -> Tetradecenoylcarnitine(9) [cytoplasm] + L-Carnitine [mitochondrion]
   Genes: Slc22a29

338. HMR 2621 (reversible)
   Tetradecenoylcarnitine(9) [cytoplasm] + L-Carnitine [mitochondrion] + 25.5549 prot_A0A3B2WB35 [cytoplasm] -> Tetradecenoylcarnitine(9) [mitochondrion] + L-Carnitine [cytoplasm]
   Genes: Slc22a1

339. HMR 2621
   Tetradecenoylcarnitine(9) [mitochondrion] + L-Carnitine [cytoplasm] + 25.5549 prot_A0A3B2WB35 [cytoplasm] -> Tetradecenoylcarnitine(9) [cytoplasm] + L-Carnitine [mitochondrion]
   Genes: Slc22a1

340. HMR 2621 (reversible)
   Tetradecenoylcarnitine(9) [cytoplasm] + L-Carnitine [mitochondrion] + 5.36892 prot_Q7TPW6 [cytoplasm] -> Tetradecenoylcarnitine(9) [mitochondrion] + L-Carnitine [cytoplasm]
   Genes: Slc25a20

341. HMR 2621
   Tetradecenoylcarnitine(9) [mitochondrion] + L-Carnitine [cytoplasm] + 5.36892 prot_Q7TPW6 [cytoplasm] -> Tetradecenoylcarnitine(9) [cytoplasm] + L-Carnitine [mitochondrion]
   Genes: Slc25a20

342. HMR 2621 (reversible)
   Tetradecenoylcarnitine(9) [cytoplasm] + L-Carnitine [mitochondrion] + 0.415778 prot_Q8BL03 [cytoplasm] -> Tetradecenoylcarnitine(9) [mitochondrion] + L-Carnitine [cytoplasm]
   Genes: Slc25a29

343. HMR 2621
   Tetradecenoylcarnitine(9) [mitochondrion] + L-Carnitine [cytoplasm] + 0.415778 prot_Q8BL03 [cytoplasm] -> Tetradecenoylcarnitine(9) [cytoplasm] + L-Carnitine [mitochondrion]
   Genes: Slc25a29

344. Carnitine O-Acetyltransferase
   5Z-Tetradecenoyl Coenzyme A [mitochondrion] + L-Carnitine [mitochondrion] + 0.195369 prot_H7BX88 [cytoplasm] -> Tetradecenoylcarnitine(9) [mitochondrion] + Coenzyme A [mitochondrion]
   Genes: Crat

345. Carnitine O-Acetyltransferase (reversible)
   Tetradecenoylcarnitine(9) [mitochondrion] + Coenzyme A [mitochondrion] + 0.195369 prot_H7BX88 [cytoplasm] -> 5Z-Tetradecenoyl Coenzyme A [mitochondrion] + L-Carnitine [mitochondrion]
   Genes: Crat

346. Carnitine O-Acetyltransferase
   5Z-Tetradecenoyl Coenzyme A [mitochondrion] + L-Carnitine [mitochondrion] + 0.0132414 prot_A2A8E7 [cytoplasm] -> Tetradecenoylcarnitine(9) [mitochondrion] + Coenzyme A [mitochondrion]
   Genes: Cpt2

347. Carnitine O-Acetyltransferase (reversible)
   Tetradecenoylcarnitine(9) [mitochondrion] + Coenzyme A [mitochondrion] + 0.0132414 prot_A2A8E7 [cytoplasm] -> 5Z-Tetradecenoyl Coenzyme A [mitochondrion] + L-Carnitine [mitochondrion]
   Genes: Cpt2

348. HMR 2624 (reversible)
   L-Carnitine [mitochondrion] + 7.73088 prot_Q8VCA0 [cytoplasm] + Pentadecanoylcarnitine [cytoplasm] -> L-Carnitine [cytoplasm] + Pentadecanoylcarnitine [mitochondrion]
   Genes: Slc22a19

349. HMR 2624
   L-Carnitine [cytoplasm] + 7.73088 prot_Q8VCA0 [cytoplasm] + Pentadecanoylcarnitine [mitochondrion] -> L-Carnitine [mitochondrion] + Pentadecanoylcarnitine [cytoplasm]
   Genes: Slc22a19

350. HMR 2624 (reversible)
   L-Carnitine [mitochondrion] + 4.52644 prot_Q9Z306 [cytoplasm] + Pentadecanoylcarnitine [cytoplasm] -> L-Carnitine [cytoplasm] + Pentadecanoylcarnitine [mitochondrion]
   Genes: Slc22a4

351. HMR 2624
   L-Carnitine [cytoplasm] + 4.52644 prot_Q9Z306 [cytoplasm] + Pentadecanoylcarnitine [mitochondrion] -> L-Carnitine [mitochondrion] + Pentadecanoylcarnitine [cytoplasm]
   Genes: Slc22a4

352. HMR 2624 (reversible)
   L-Carnitine [mitochondrion] + 2.72926 prot_Q810T7 [cytoplasm] + Pentadecanoylcarnitine [cytoplasm] -> L-Carnitine [cytoplasm] + Pentadecanoylcarnitine [mitochondrion]
   Genes: Slc22a30

353. HMR 2624
   L-Carnitine [cytoplasm] + 2.72926 prot_Q810T7 [cytoplasm] + Pentadecanoylcarnitine [mitochondrion] -> L-Carnitine [mitochondrion] + Pentadecanoylcarnitine [cytoplasm]
   Genes: Slc22a30

354. HMR 2624 (reversible)
   L-Carnitine [mitochondrion] + 11.1737 prot_Q8VDE6 [cytoplasm] + Pentadecanoylcarnitine [cytoplasm] -> L-Carnitine [cytoplasm] + Pentadecanoylcarnitine [mitochondrion]
   Genes: Slc22a26

355. HMR 2624
   L-Carnitine [cytoplasm] + 11.1737 prot_Q8VDE6 [cytoplasm] + Pentadecanoylcarnitine [mitochondrion] -> L-Carnitine [mitochondrion] + Pentadecanoylcarnitine [cytoplasm]
   Genes: Slc22a26

356. HMR 2624 (reversible)
   L-Carnitine [mitochondrion] + 1.24268 prot_Q8BWE8 [cytoplasm] + Pentadecanoylcarnitine [cytoplasm] -> L-Carnitine [cytoplasm] + Pentadecanoylcarnitine [mitochondrion]
   Genes: Slc22a28

357. HMR 2624
   L-Carnitine [cytoplasm] + 1.24268 prot_Q8BWE8 [cytoplasm] + Pentadecanoylcarnitine [mitochondrion] -> L-Carnitine [mitochondrion] + Pentadecanoylcarnitine [cytoplasm]
   Genes: Slc22a28

358. HMR 2624 (reversible)
   L-Carnitine [mitochondrion] + 3.46978 prot_Q76M72 [cytoplasm] + Pentadecanoylcarnitine [cytoplasm] -> L-Carnitine [cytoplasm] + Pentadecanoylcarnitine [mitochondrion]
   Genes: Slc22a27

359. HMR 2624
   L-Carnitine [cytoplasm] + 3.46978 prot_Q76M72 [cytoplasm] + Pentadecanoylcarnitine [mitochondrion] -> L-Carnitine [mitochondrion] + Pentadecanoylcarnitine [cytoplasm]
   Genes: Slc22a27

360. HMR 2624 (reversible)
   L-Carnitine [mitochondrion] + 1.49338 prot_A0JNU1 [cytoplasm] + Pentadecanoylcarnitine [cytoplasm] -> L-Carnitine [cytoplasm] + Pentadecanoylcarnitine [mitochondrion]
   Genes: Slc22a29

361. HMR 2624
   L-Carnitine [cytoplasm] + 1.49338 prot_A0JNU1 [cytoplasm] + Pentadecanoylcarnitine [mitochondrion] -> L-Carnitine [mitochondrion] + Pentadecanoylcarnitine [cytoplasm]
   Genes: Slc22a29

362. HMR 2624 (reversible)
   L-Carnitine [mitochondrion] + 17.0535 prot_A0A3B2WB35 [cytoplasm] + Pentadecanoylcarnitine [cytoplasm] -> L-Carnitine [cytoplasm] + Pentadecanoylcarnitine [mitochondrion]
   Genes: Slc22a1

363. HMR 2624
   L-Carnitine [cytoplasm] + 17.0535 prot_A0A3B2WB35 [cytoplasm] + Pentadecanoylcarnitine [mitochondrion] -> L-Carnitine [mitochondrion] + Pentadecanoylcarnitine [cytoplasm]
   Genes: Slc22a1

364. HMR 2624 (reversible)
   L-Carnitine [mitochondrion] + 4.49214 prot_Q7TPW6 [cytoplasm] + Pentadecanoylcarnitine [cytoplasm] -> L-Carnitine [cytoplasm] + Pentadecanoylcarnitine [mitochondrion]
   Genes: Slc25a20

365. HMR 2624
   L-Carnitine [cytoplasm] + 4.49214 prot_Q7TPW6 [cytoplasm] + Pentadecanoylcarnitine [mitochondrion] -> L-Carnitine [mitochondrion] + Pentadecanoylcarnitine [cytoplasm]
   Genes: Slc25a20

366. HMR 2624 (reversible)
   L-Carnitine [mitochondrion] + 0.415778 prot_Q8BL03 [cytoplasm] + Pentadecanoylcarnitine [cytoplasm] -> L-Carnitine [cytoplasm] + Pentadecanoylcarnitine [mitochondrion]
   Genes: Slc25a29

367. HMR 2624
   L-Carnitine [cytoplasm] + 0.415778 prot_Q8BL03 [cytoplasm] + Pentadecanoylcarnitine [mitochondrion] -> L-Carnitine [mitochondrion] + Pentadecanoylcarnitine [cytoplasm]
   Genes: Slc25a29

368. HMR 2634 (reversible)
   L-Carnitine [mitochondrion] + Trans-Hexadec-2-Enoyl Carnitine [cytoplasm] + 7.81775 prot_Q8VCA0 [cytoplasm] -> L-Carnitine [cytoplasm] + Trans-Hexadec-2-Enoyl Carnitine [mitochondrion]
   Genes: Slc22a19

369. HMR 2634
   L-Carnitine [cytoplasm] + Trans-Hexadec-2-Enoyl Carnitine [mitochondrion] + 7.81775 prot_Q8VCA0 [cytoplasm] -> L-Carnitine [mitochondrion] + Trans-Hexadec-2-Enoyl Carnitine [cytoplasm]
   Genes: Slc22a19

370. HMR 2634 (reversible)
   L-Carnitine [mitochondrion] + Trans-Hexadec-2-Enoyl Carnitine [cytoplasm] + 4.52644 prot_Q9Z306 [cytoplasm] -> L-Carnitine [cytoplasm] + Trans-Hexadec-2-Enoyl Carnitine [mitochondrion]
   Genes: Slc22a4

371. HMR 2634
   L-Carnitine [cytoplasm] + Trans-Hexadec-2-Enoyl Carnitine [mitochondrion] + 4.52644 prot_Q9Z306 [cytoplasm] -> L-Carnitine [mitochondrion] + Trans-Hexadec-2-Enoyl Carnitine [cytoplasm]
   Genes: Slc22a4

372. HMR 2634 (reversible)
   L-Carnitine [mitochondrion] + Trans-Hexadec-2-Enoyl Carnitine [cytoplasm] + 3.05202 prot_Q810T7 [cytoplasm] -> L-Carnitine [cytoplasm] + Trans-Hexadec-2-Enoyl Carnitine [mitochondrion]
   Genes: Slc22a30

373. HMR 2634
   L-Carnitine [cytoplasm] + Trans-Hexadec-2-Enoyl Carnitine [mitochondrion] + 3.05202 prot_Q810T7 [cytoplasm] -> L-Carnitine [mitochondrion] + Trans-Hexadec-2-Enoyl Carnitine [cytoplasm]
   Genes: Slc22a30

374. HMR 2634 (reversible)
   L-Carnitine [mitochondrion] + Trans-Hexadec-2-Enoyl Carnitine [cytoplasm] + 10.3538 prot_Q8VDE6 [cytoplasm] -> L-Carnitine [cytoplasm] + Trans-Hexadec-2-Enoyl Carnitine [mitochondrion]
   Genes: Slc22a26

375. HMR 2634
   L-Carnitine [cytoplasm] + Trans-Hexadec-2-Enoyl Carnitine [mitochondrion] + 10.3538 prot_Q8VDE6 [cytoplasm] -> L-Carnitine [mitochondrion] + Trans-Hexadec-2-Enoyl Carnitine [cytoplasm]
   Genes: Slc22a26

376. HMR 2634 (reversible)
   L-Carnitine [mitochondrion] + Trans-Hexadec-2-Enoyl Carnitine [cytoplasm] + 1.24268 prot_Q8BWE8 [cytoplasm] -> L-Carnitine [cytoplasm] + Trans-Hexadec-2-Enoyl Carnitine [mitochondrion]
   Genes: Slc22a28

377. HMR 2634
   L-Carnitine [cytoplasm] + Trans-Hexadec-2-Enoyl Carnitine [mitochondrion] + 1.24268 prot_Q8BWE8 [cytoplasm] -> L-Carnitine [mitochondrion] + Trans-Hexadec-2-Enoyl Carnitine [cytoplasm]
   Genes: Slc22a28

378. HMR 2634 (reversible)
   L-Carnitine [mitochondrion] + Trans-Hexadec-2-Enoyl Carnitine [cytoplasm] + 3.88003 prot_Q76M72 [cytoplasm] -> L-Carnitine [cytoplasm] + Trans-Hexadec-2-Enoyl Carnitine [mitochondrion]
   Genes: Slc22a27

379. HMR 2634
   L-Carnitine [cytoplasm] + Trans-Hexadec-2-Enoyl Carnitine [mitochondrion] + 3.88003 prot_Q76M72 [cytoplasm] -> L-Carnitine [mitochondrion] + Trans-Hexadec-2-Enoyl Carnitine [cytoplasm]
   Genes: Slc22a27

380. HMR 2634 (reversible)
   L-Carnitine [mitochondrion] + Trans-Hexadec-2-Enoyl Carnitine [cytoplasm] + 1.49338 prot_A0JNU1 [cytoplasm] -> L-Carnitine [cytoplasm] + Trans-Hexadec-2-Enoyl Carnitine [mitochondrion]
   Genes: Slc22a29

381. HMR 2634
   L-Carnitine [cytoplasm] + Trans-Hexadec-2-Enoyl Carnitine [mitochondrion] + 1.49338 prot_A0JNU1 [cytoplasm] -> L-Carnitine [mitochondrion] + Trans-Hexadec-2-Enoyl Carnitine [cytoplasm]
   Genes: Slc22a29

382. HMR 2634 (reversible)
   L-Carnitine [mitochondrion] + Trans-Hexadec-2-Enoyl Carnitine [cytoplasm] + 18.052 prot_A0A3B2WB35 [cytoplasm] -> L-Carnitine [cytoplasm] + Trans-Hexadec-2-Enoyl Carnitine [mitochondrion]
   Genes: Slc22a1

383. HMR 2634
   L-Carnitine [cytoplasm] + Trans-Hexadec-2-Enoyl Carnitine [mitochondrion] + 18.052 prot_A0A3B2WB35 [cytoplasm] -> L-Carnitine [mitochondrion] + Trans-Hexadec-2-Enoyl Carnitine [cytoplasm]
   Genes: Slc22a1

384. HMR 2634 (reversible)
   L-Carnitine [mitochondrion] + Trans-Hexadec-2-Enoyl Carnitine [cytoplasm] + 4.1711 prot_Q7TPW6 [cytoplasm] -> L-Carnitine [cytoplasm] + Trans-Hexadec-2-Enoyl Carnitine [mitochondrion]
   Genes: Slc25a20

385. HMR 2634
   L-Carnitine [cytoplasm] + Trans-Hexadec-2-Enoyl Carnitine [mitochondrion] + 4.1711 prot_Q7TPW6 [cytoplasm] -> L-Carnitine [mitochondrion] + Trans-Hexadec-2-Enoyl Carnitine [cytoplasm]
   Genes: Slc25a20

386. HMR 2634 (reversible)
   L-Carnitine [mitochondrion] + Trans-Hexadec-2-Enoyl Carnitine [cytoplasm] + 0.415778 prot_Q8BL03 [cytoplasm] -> L-Carnitine [cytoplasm] + Trans-Hexadec-2-Enoyl Carnitine [mitochondrion]
   Genes: Slc25a29

387. HMR 2634
   L-Carnitine [cytoplasm] + Trans-Hexadec-2-Enoyl Carnitine [mitochondrion] + 0.415778 prot_Q8BL03 [cytoplasm] -> L-Carnitine [mitochondrion] + Trans-Hexadec-2-Enoyl Carnitine [cytoplasm]
   Genes: Slc25a29

388. Carnitine O-Acetyltransferase
   7Z-Hexadecenoyl Coenzyme A [mitochondrion] + L-Carnitine [mitochondrion] + 0.195369 prot_H7BX88 [cytoplasm] -> Coenzyme A [mitochondrion] + Trans-Hexadec-2-Enoyl Carnitine [mitochondrion]
   Genes: Crat

389. Carnitine O-Acetyltransferase (reversible)
   Coenzyme A [mitochondrion] + Trans-Hexadec-2-Enoyl Carnitine [mitochondrion] + 0.195369 prot_H7BX88 [cytoplasm] -> 7Z-Hexadecenoyl Coenzyme A [mitochondrion] + L-Carnitine [mitochondrion]
   Genes: Crat

390. Carnitine O-Acetyltransferase
   7Z-Hexadecenoyl Coenzyme A [mitochondrion] + L-Carnitine [mitochondrion] + 0.0132414 prot_A2A8E7 [cytoplasm] -> Coenzyme A [mitochondrion] + Trans-Hexadec-2-Enoyl Carnitine [mitochondrion]
   Genes: Cpt2

391. Carnitine O-Acetyltransferase (reversible)
   Coenzyme A [mitochondrion] + Trans-Hexadec-2-Enoyl Carnitine [mitochondrion] + 0.0132414 prot_A2A8E7 [cytoplasm] -> 7Z-Hexadecenoyl Coenzyme A [mitochondrion] + L-Carnitine [mitochondrion]
   Genes: Cpt2

392. HMR 2644 (reversible)
   L-Carnitine [mitochondrion] + Heptadecanoylcarnitine [cytoplasm] + 7.81775 prot_Q8VCA0 [cytoplasm] -> L-Carnitine [cytoplasm] + Heptadecanoylcarnitine [mitochondrion]
   Genes: Slc22a19

393. HMR 2644
   L-Carnitine [cytoplasm] + Heptadecanoylcarnitine [mitochondrion] + 7.81775 prot_Q8VCA0 [cytoplasm] -> L-Carnitine [mitochondrion] + Heptadecanoylcarnitine [cytoplasm]
   Genes: Slc22a19

394. HMR 2644 (reversible)
   L-Carnitine [mitochondrion] + Heptadecanoylcarnitine [cytoplasm] + 4.52644 prot_Q9Z306 [cytoplasm] -> L-Carnitine [cytoplasm] + Heptadecanoylcarnitine [mitochondrion]
   Genes: Slc22a4

395. HMR 2644
   L-Carnitine [cytoplasm] + Heptadecanoylcarnitine [mitochondrion] + 4.52644 prot_Q9Z306 [cytoplasm] -> L-Carnitine [mitochondrion] + Heptadecanoylcarnitine [cytoplasm]
   Genes: Slc22a4

396. HMR 2644 (reversible)
   L-Carnitine [mitochondrion] + Heptadecanoylcarnitine [cytoplasm] + 2.72069 prot_Q810T7 [cytoplasm] -> L-Carnitine [cytoplasm] + Heptadecanoylcarnitine [mitochondrion]
   Genes: Slc22a30

397. HMR 2644
   L-Carnitine [cytoplasm] + Heptadecanoylcarnitine [mitochondrion] + 2.72069 prot_Q810T7 [cytoplasm] -> L-Carnitine [mitochondrion] + Heptadecanoylcarnitine [cytoplasm]
   Genes: Slc22a30

398. HMR 2644 (reversible)
   L-Carnitine [mitochondrion] + Heptadecanoylcarnitine [cytoplasm] + 12.7285 prot_Q8VDE6 [cytoplasm] -> L-Carnitine [cytoplasm] + Heptadecanoylcarnitine [mitochondrion]
   Genes: Slc22a26

399. HMR 2644
   L-Carnitine [cytoplasm] + Heptadecanoylcarnitine [mitochondrion] + 12.7285 prot_Q8VDE6 [cytoplasm] -> L-Carnitine [mitochondrion] + Heptadecanoylcarnitine [cytoplasm]
   Genes: Slc22a26

400. HMR 2644 (reversible)
   L-Carnitine [mitochondrion] + Heptadecanoylcarnitine [cytoplasm] + 1.24268 prot_Q8BWE8 [cytoplasm] -> L-Carnitine [cytoplasm] + Heptadecanoylcarnitine [mitochondrion]
   Genes: Slc22a28

401. HMR 2644
   L-Carnitine [cytoplasm] + Heptadecanoylcarnitine [mitochondrion] + 1.24268 prot_Q8BWE8 [cytoplasm] -> L-Carnitine [mitochondrion] + Heptadecanoylcarnitine [cytoplasm]
   Genes: Slc22a28

402. HMR 2644 (reversible)
   L-Carnitine [mitochondrion] + Heptadecanoylcarnitine [cytoplasm] + 3.45891 prot_Q76M72 [cytoplasm] -> L-Carnitine [cytoplasm] + Heptadecanoylcarnitine [mitochondrion]
   Genes: Slc22a27

403. HMR 2644
   L-Carnitine [cytoplasm] + Heptadecanoylcarnitine [mitochondrion] + 3.45891 prot_Q76M72 [cytoplasm] -> L-Carnitine [mitochondrion] + Heptadecanoylcarnitine [cytoplasm]
   Genes: Slc22a27

404. HMR 2644 (reversible)
   L-Carnitine [mitochondrion] + Heptadecanoylcarnitine [cytoplasm] + 1.49338 prot_A0JNU1 [cytoplasm] -> L-Carnitine [cytoplasm] + Heptadecanoylcarnitine [mitochondrion]
   Genes: Slc22a29

405. HMR 2644
   L-Carnitine [cytoplasm] + Heptadecanoylcarnitine [mitochondrion] + 1.49338 prot_A0JNU1 [cytoplasm] -> L-Carnitine [mitochondrion] + Heptadecanoylcarnitine [cytoplasm]
   Genes: Slc22a29

406. HMR 2644 (reversible)
   L-Carnitine [mitochondrion] + Heptadecanoylcarnitine [cytoplasm] + 15.5952 prot_A0A3B2WB35 [cytoplasm] -> L-Carnitine [cytoplasm] + Heptadecanoylcarnitine [mitochondrion]
   Genes: Slc22a1

407. HMR 2644
   L-Carnitine [cytoplasm] + Heptadecanoylcarnitine [mitochondrion] + 15.5952 prot_A0A3B2WB35 [cytoplasm] -> L-Carnitine [mitochondrion] + Heptadecanoylcarnitine [cytoplasm]
   Genes: Slc22a1

408. HMR 2644 (reversible)
   L-Carnitine [mitochondrion] + Heptadecanoylcarnitine [cytoplasm] + 4.78534 prot_Q7TPW6 [cytoplasm] -> L-Carnitine [cytoplasm] + Heptadecanoylcarnitine [mitochondrion]
   Genes: Slc25a20

409. HMR 2644
   L-Carnitine [cytoplasm] + Heptadecanoylcarnitine [mitochondrion] + 4.78534 prot_Q7TPW6 [cytoplasm] -> L-Carnitine [mitochondrion] + Heptadecanoylcarnitine [cytoplasm]
   Genes: Slc25a20

410. HMR 2644 (reversible)
   L-Carnitine [mitochondrion] + Heptadecanoylcarnitine [cytoplasm] + 0.415778 prot_Q8BL03 [cytoplasm] -> L-Carnitine [cytoplasm] + Heptadecanoylcarnitine [mitochondrion]
   Genes: Slc25a29

411. HMR 2644
   L-Carnitine [cytoplasm] + Heptadecanoylcarnitine [mitochondrion] + 0.415778 prot_Q8BL03 [cytoplasm] -> L-Carnitine [mitochondrion] + Heptadecanoylcarnitine [cytoplasm]
   Genes: Slc25a29

412. HMR 2649 (reversible)
   Heptadecenoylcarnitine(7) [cytoplasm] + L-Carnitine [mitochondrion] + 7.81775 prot_Q8VCA0 [cytoplasm] -> Heptadecenoylcarnitine(7) [mitochondrion] + L-Carnitine [cytoplasm]
   Genes: Slc22a19

413. HMR 2649
   Heptadecenoylcarnitine(7) [mitochondrion] + L-Carnitine [cytoplasm] + 7.81775 prot_Q8VCA0 [cytoplasm] -> Heptadecenoylcarnitine(7) [cytoplasm] + L-Carnitine [mitochondrion]
   Genes: Slc22a19

414. HMR 2649 (reversible)
   Heptadecenoylcarnitine(7) [cytoplasm] + L-Carnitine [mitochondrion] + 4.52644 prot_Q9Z306 [cytoplasm] -> Heptadecenoylcarnitine(7) [mitochondrion] + L-Carnitine [cytoplasm]
   Genes: Slc22a4

415. HMR 2649
   Heptadecenoylcarnitine(7) [mitochondrion] + L-Carnitine [cytoplasm] + 4.52644 prot_Q9Z306 [cytoplasm] -> Heptadecenoylcarnitine(7) [cytoplasm] + L-Carnitine [mitochondrion]
   Genes: Slc22a4

416. HMR 2649 (reversible)
   Heptadecenoylcarnitine(7) [cytoplasm] + L-Carnitine [mitochondrion] + 3.09369 prot_Q810T7 [cytoplasm] -> Heptadecenoylcarnitine(7) [mitochondrion] + L-Carnitine [cytoplasm]
   Genes: Slc22a30

417. HMR 2649
   Heptadecenoylcarnitine(7) [mitochondrion] + L-Carnitine [cytoplasm] + 3.09369 prot_Q810T7 [cytoplasm] -> Heptadecenoylcarnitine(7) [cytoplasm] + L-Carnitine [mitochondrion]
   Genes: Slc22a30

418. HMR 2649 (reversible)
   Heptadecenoylcarnitine(7) [cytoplasm] + L-Carnitine [mitochondrion] + 13.5719 prot_Q8VDE6 [cytoplasm] -> Heptadecenoylcarnitine(7) [mitochondrion] + L-Carnitine [cytoplasm]
   Genes: Slc22a26

419. HMR 2649
   Heptadecenoylcarnitine(7) [mitochondrion] + L-Carnitine [cytoplasm] + 13.5719 prot_Q8VDE6 [cytoplasm] -> Heptadecenoylcarnitine(7) [cytoplasm] + L-Carnitine [mitochondrion]
   Genes: Slc22a26

420. HMR 2649 (reversible)
   Heptadecenoylcarnitine(7) [cytoplasm] + L-Carnitine [mitochondrion] + 1.24268 prot_Q8BWE8 [cytoplasm] -> Heptadecenoylcarnitine(7) [mitochondrion] + L-Carnitine [cytoplasm]
   Genes: Slc22a28

421. HMR 2649
   Heptadecenoylcarnitine(7) [mitochondrion] + L-Carnitine [cytoplasm] + 1.24268 prot_Q8BWE8 [cytoplasm] -> Heptadecenoylcarnitine(7) [cytoplasm] + L-Carnitine [mitochondrion]
   Genes: Slc22a28

422. HMR 2649 (reversible)
   Heptadecenoylcarnitine(7) [cytoplasm] + L-Carnitine [mitochondrion] + 3.94468 prot_Q76M72 [cytoplasm] -> Heptadecenoylcarnitine(7) [mitochondrion] + L-Carnitine [cytoplasm]
   Genes: Slc22a27

423. HMR 2649
   Heptadecenoylcarnitine(7) [mitochondrion] + L-Carnitine [cytoplasm] + 3.94468 prot_Q76M72 [cytoplasm] -> Heptadecenoylcarnitine(7) [cytoplasm] + L-Carnitine [mitochondrion]
   Genes: Slc22a27

424. HMR 2649 (reversible)
   Heptadecenoylcarnitine(7) [cytoplasm] + L-Carnitine [mitochondrion] + 1.49338 prot_A0JNU1 [cytoplasm] -> Heptadecenoylcarnitine(7) [mitochondrion] + L-Carnitine [cytoplasm]
   Genes: Slc22a29

425. HMR 2649
   Heptadecenoylcarnitine(7) [mitochondrion] + L-Carnitine [cytoplasm] + 1.49338 prot_A0JNU1 [cytoplasm] -> Heptadecenoylcarnitine(7) [cytoplasm] + L-Carnitine [mitochondrion]
   Genes: Slc22a29

426. HMR 2649 (reversible)
   Heptadecenoylcarnitine(7) [cytoplasm] + L-Carnitine [mitochondrion] + 25.5549 prot_A0A3B2WB35 [cytoplasm] -> Heptadecenoylcarnitine(7) [mitochondrion] + L-Carnitine [cytoplasm]
   Genes: Slc22a1

427. HMR 2649
   Heptadecenoylcarnitine(7) [mitochondrion] + L-Carnitine [cytoplasm] + 25.5549 prot_A0A3B2WB35 [cytoplasm] -> Heptadecenoylcarnitine(7) [cytoplasm] + L-Carnitine [mitochondrion]
   Genes: Slc22a1

428. HMR 2649 (reversible)
   Heptadecenoylcarnitine(7) [cytoplasm] + L-Carnitine [mitochondrion] + 5.36892 prot_Q7TPW6 [cytoplasm] -> Heptadecenoylcarnitine(7) [mitochondrion] + L-Carnitine [cytoplasm]
   Genes: Slc25a20

429. HMR 2649
   Heptadecenoylcarnitine(7) [mitochondrion] + L-Carnitine [cytoplasm] + 5.36892 prot_Q7TPW6 [cytoplasm] -> Heptadecenoylcarnitine(7) [cytoplasm] + L-Carnitine [mitochondrion]
   Genes: Slc25a20

430. HMR 2649 (reversible)
   Heptadecenoylcarnitine(7) [cytoplasm] + L-Carnitine [mitochondrion] + 0.415778 prot_Q8BL03 [cytoplasm] -> Heptadecenoylcarnitine(7) [mitochondrion] + L-Carnitine [cytoplasm]
   Genes: Slc25a29

431. HMR 2649
   Heptadecenoylcarnitine(7) [mitochondrion] + L-Carnitine [cytoplasm] + 0.415778 prot_Q8BL03 [cytoplasm] -> Heptadecenoylcarnitine(7) [cytoplasm] + L-Carnitine [mitochondrion]
   Genes: Slc25a29

432. Carnitine O-Acetyltransferase
   10Z-Heptadecenoyl Coenzyme A [mitochondrion] + L-Carnitine [mitochondrion] + 0.195369 prot_H7BX88 [cytoplasm] -> Heptadecenoylcarnitine(7) [mitochondrion] + Coenzyme A [mitochondrion]
   Genes: Crat

433. Carnitine O-Acetyltransferase (reversible)
   Heptadecenoylcarnitine(7) [mitochondrion] + Coenzyme A [mitochondrion] + 0.195369 prot_H7BX88 [cytoplasm] -> 10Z-Heptadecenoyl Coenzyme A [mitochondrion] + L-Carnitine [mitochondrion]
   Genes: Crat

434. Carnitine O-Acetyltransferase
   10Z-Heptadecenoyl Coenzyme A [mitochondrion] + L-Carnitine [mitochondrion] + 0.0132414 prot_A2A8E7 [cytoplasm] -> Heptadecenoylcarnitine(7) [mitochondrion] + Coenzyme A [mitochondrion]
   Genes: Cpt2

435. Carnitine O-Acetyltransferase (reversible)
   Heptadecenoylcarnitine(7) [mitochondrion] + Coenzyme A [mitochondrion] + 0.0132414 prot_A2A8E7 [cytoplasm] -> 10Z-Heptadecenoyl Coenzyme A [mitochondrion] + L-Carnitine [mitochondrion]
   Genes: Cpt2

436. HMR 2652 (reversible)
   Heptadecenoylcarnitine(8) [cytoplasm] + L-Carnitine [mitochondrion] + 7.81775 prot_Q8VCA0 [cytoplasm] -> Heptadecenoylcarnitine(8) [mitochondrion] + L-Carnitine [cytoplasm]
   Genes: Slc22a19

437. HMR 2652
   Heptadecenoylcarnitine(8) [mitochondrion] + L-Carnitine [cytoplasm] + 7.81775 prot_Q8VCA0 [cytoplasm] -> Heptadecenoylcarnitine(8) [cytoplasm] + L-Carnitine [mitochondrion]
   Genes: Slc22a19

438. HMR 2652 (reversible)
   Heptadecenoylcarnitine(8) [cytoplasm] + L-Carnitine [mitochondrion] + 4.52644 prot_Q9Z306 [cytoplasm] -> Heptadecenoylcarnitine(8) [mitochondrion] + L-Carnitine [cytoplasm]
   Genes: Slc22a4

439. HMR 2652
   Heptadecenoylcarnitine(8) [mitochondrion] + L-Carnitine [cytoplasm] + 4.52644 prot_Q9Z306 [cytoplasm] -> Heptadecenoylcarnitine(8) [cytoplasm] + L-Carnitine [mitochondrion]
   Genes: Slc22a4

440. HMR 2652 (reversible)
   Heptadecenoylcarnitine(8) [cytoplasm] + L-Carnitine [mitochondrion] + 3.09369 prot_Q810T7 [cytoplasm] -> Heptadecenoylcarnitine(8) [mitochondrion] + L-Carnitine [cytoplasm]
   Genes: Slc22a30

441. HMR 2652
   Heptadecenoylcarnitine(8) [mitochondrion] + L-Carnitine [cytoplasm] + 3.09369 prot_Q810T7 [cytoplasm] -> Heptadecenoylcarnitine(8) [cytoplasm] + L-Carnitine [mitochondrion]
   Genes: Slc22a30

442. HMR 2652 (reversible)
   Heptadecenoylcarnitine(8) [cytoplasm] + L-Carnitine [mitochondrion] + 13.5719 prot_Q8VDE6 [cytoplasm] -> Heptadecenoylcarnitine(8) [mitochondrion] + L-Carnitine [cytoplasm]
   Genes: Slc22a26

443. HMR 2652
   Heptadecenoylcarnitine(8) [mitochondrion] + L-Carnitine [cytoplasm] + 13.5719 prot_Q8VDE6 [cytoplasm] -> Heptadecenoylcarnitine(8) [cytoplasm] + L-Carnitine [mitochondrion]
   Genes: Slc22a26

444. HMR 2652 (reversible)
   Heptadecenoylcarnitine(8) [cytoplasm] + L-Carnitine [mitochondrion] + 1.24268 prot_Q8BWE8 [cytoplasm] -> Heptadecenoylcarnitine(8) [mitochondrion] + L-Carnitine [cytoplasm]
   Genes: Slc22a28

445. HMR 2652
   Heptadecenoylcarnitine(8) [mitochondrion] + L-Carnitine [cytoplasm] + 1.24268 prot_Q8BWE8 [cytoplasm] -> Heptadecenoylcarnitine(8) [cytoplasm] + L-Carnitine [mitochondrion]
   Genes: Slc22a28

446. HMR 2652 (reversible)
   Heptadecenoylcarnitine(8) [cytoplasm] + L-Carnitine [mitochondrion] + 3.94468 prot_Q76M72 [cytoplasm] -> Heptadecenoylcarnitine(8) [mitochondrion] + L-Carnitine [cytoplasm]
   Genes: Slc22a27

447. HMR 2652
   Heptadecenoylcarnitine(8) [mitochondrion] + L-Carnitine [cytoplasm] + 3.94468 prot_Q76M72 [cytoplasm] -> Heptadecenoylcarnitine(8) [cytoplasm] + L-Carnitine [mitochondrion]
   Genes: Slc22a27

448. HMR 2652 (reversible)
   Heptadecenoylcarnitine(8) [cytoplasm] + L-Carnitine [mitochondrion] + 1.49338 prot_A0JNU1 [cytoplasm] -> Heptadecenoylcarnitine(8) [mitochondrion] + L-Carnitine [cytoplasm]
   Genes: Slc22a29

449. HMR 2652
   Heptadecenoylcarnitine(8) [mitochondrion] + L-Carnitine [cytoplasm] + 1.49338 prot_A0JNU1 [cytoplasm] -> Heptadecenoylcarnitine(8) [cytoplasm] + L-Carnitine [mitochondrion]
   Genes: Slc22a29

450. HMR 2652 (reversible)
   Heptadecenoylcarnitine(8) [cytoplasm] + L-Carnitine [mitochondrion] + 25.5549 prot_A0A3B2WB35 [cytoplasm] -> Heptadecenoylcarnitine(8) [mitochondrion] + L-Carnitine [cytoplasm]
   Genes: Slc22a1

451. HMR 2652
   Heptadecenoylcarnitine(8) [mitochondrion] + L-Carnitine [cytoplasm] + 25.5549 prot_A0A3B2WB35 [cytoplasm] -> Heptadecenoylcarnitine(8) [cytoplasm] + L-Carnitine [mitochondrion]
   Genes: Slc22a1

452. HMR 2652 (reversible)
   Heptadecenoylcarnitine(8) [cytoplasm] + L-Carnitine [mitochondrion] + 5.36892 prot_Q7TPW6 [cytoplasm] -> Heptadecenoylcarnitine(8) [mitochondrion] + L-Carnitine [cytoplasm]
   Genes: Slc25a20

453. HMR 2652
   Heptadecenoylcarnitine(8) [mitochondrion] + L-Carnitine [cytoplasm] + 5.36892 prot_Q7TPW6 [cytoplasm] -> Heptadecenoylcarnitine(8) [cytoplasm] + L-Carnitine [mitochondrion]
   Genes: Slc25a20

454. HMR 2652 (reversible)
   Heptadecenoylcarnitine(8) [cytoplasm] + L-Carnitine [mitochondrion] + 0.415778 prot_Q8BL03 [cytoplasm] -> Heptadecenoylcarnitine(8) [mitochondrion] + L-Carnitine [cytoplasm]
   Genes: Slc25a29

455. HMR 2652
   Heptadecenoylcarnitine(8) [mitochondrion] + L-Carnitine [cytoplasm] + 0.415778 prot_Q8BL03 [cytoplasm] -> Heptadecenoylcarnitine(8) [cytoplasm] + L-Carnitine [mitochondrion]
   Genes: Slc25a29

456. Carnitine O-Acetyltransferase
   9Z-Heptadecenoyl Coenzyme A [mitochondrion] + L-Carnitine [mitochondrion] + 0.195369 prot_H7BX88 [cytoplasm] -> Heptadecenoylcarnitine(8) [mitochondrion] + Coenzyme A [mitochondrion]
   Genes: Crat

457. Carnitine O-Acetyltransferase (reversible)
   Heptadecenoylcarnitine(8) [mitochondrion] + Coenzyme A [mitochondrion] + 0.195369 prot_H7BX88 [cytoplasm] -> 9Z-Heptadecenoyl Coenzyme A [mitochondrion] + L-Carnitine [mitochondrion]
   Genes: Crat

458. Carnitine O-Acetyltransferase
   9Z-Heptadecenoyl Coenzyme A [mitochondrion] + L-Carnitine [mitochondrion] + 0.0132414 prot_A2A8E7 [cytoplasm] -> Heptadecenoylcarnitine(8) [mitochondrion] + Coenzyme A [mitochondrion]
   Genes: Cpt2

459. Carnitine O-Acetyltransferase (reversible)
   Heptadecenoylcarnitine(8) [mitochondrion] + Coenzyme A [mitochondrion] + 0.0132414 prot_A2A8E7 [cytoplasm] -> 9Z-Heptadecenoyl Coenzyme A [mitochondrion] + L-Carnitine [mitochondrion]
   Genes: Cpt2

460. Carnitine O-Acetyltransferase
   13Z-Octadecenoyl Coenzyme A [mitochondrion] + L-Carnitine [mitochondrion] + 0.195369 prot_H7BX88 [cytoplasm] -> Coenzyme A [mitochondrion] + L-Oleoylcarnitine [mitochondrion]
   Genes: Crat

461. Carnitine O-Acetyltransferase (reversible)
   Coenzyme A [mitochondrion] + L-Oleoylcarnitine [mitochondrion] + 0.195369 prot_H7BX88 [cytoplasm] -> 13Z-Octadecenoyl Coenzyme A [mitochondrion] + L-Carnitine [mitochondrion]
   Genes: Crat

462. Carnitine O-Acetyltransferase
   13Z-Octadecenoyl Coenzyme A [mitochondrion] + L-Carnitine [mitochondrion] + 0.0132414 prot_A2A8E7 [cytoplasm] -> Coenzyme A [mitochondrion] + L-Oleoylcarnitine [mitochondrion]
   Genes: Cpt2

463. Carnitine O-Acetyltransferase (reversible)
   Coenzyme A [mitochondrion] + L-Oleoylcarnitine [mitochondrion] + 0.0132414 prot_A2A8E7 [cytoplasm] -> 13Z-Octadecenoyl Coenzyme A [mitochondrion] + L-Carnitine [mitochondrion]
   Genes: Cpt2

464. HMR 2661 (reversible)
   L-Carnitine [mitochondrion] + 7.81775 prot_Q8VCA0 [cytoplasm] + Octadecenoylcarnitine(7) [cytoplasm] -> L-Carnitine [cytoplasm] + Octadecenoylcarnitine(7) [mitochondrion]
   Genes: Slc22a19

465. HMR 2661
   L-Carnitine [cytoplasm] + 7.81775 prot_Q8VCA0 [cytoplasm] + Octadecenoylcarnitine(7) [mitochondrion] -> L-Carnitine [mitochondrion] + Octadecenoylcarnitine(7) [cytoplasm]
   Genes: Slc22a19

466. HMR 2661 (reversible)
   L-Carnitine [mitochondrion] + 4.52644 prot_Q9Z306 [cytoplasm] + Octadecenoylcarnitine(7) [cytoplasm] -> L-Carnitine [cytoplasm] + Octadecenoylcarnitine(7) [mitochondrion]
   Genes: Slc22a4

467. HMR 2661
   L-Carnitine [cytoplasm] + 4.52644 prot_Q9Z306 [cytoplasm] + Octadecenoylcarnitine(7) [mitochondrion] -> L-Carnitine [mitochondrion] + Octadecenoylcarnitine(7) [cytoplasm]
   Genes: Slc22a4

468. HMR 2661 (reversible)
   L-Carnitine [mitochondrion] + 3.09369 prot_Q810T7 [cytoplasm] + Octadecenoylcarnitine(7) [cytoplasm] -> L-Carnitine [cytoplasm] + Octadecenoylcarnitine(7) [mitochondrion]
   Genes: Slc22a30

469. HMR 2661
   L-Carnitine [cytoplasm] + 3.09369 prot_Q810T7 [cytoplasm] + Octadecenoylcarnitine(7) [mitochondrion] -> L-Carnitine [mitochondrion] + Octadecenoylcarnitine(7) [cytoplasm]
   Genes: Slc22a30

470. HMR 2661 (reversible)
   L-Carnitine [mitochondrion] + 13.5719 prot_Q8VDE6 [cytoplasm] + Octadecenoylcarnitine(7) [cytoplasm] -> L-Carnitine [cytoplasm] + Octadecenoylcarnitine(7) [mitochondrion]
   Genes: Slc22a26

471. HMR 2661
   L-Carnitine [cytoplasm] + 13.5719 prot_Q8VDE6 [cytoplasm] + Octadecenoylcarnitine(7) [mitochondrion] -> L-Carnitine [mitochondrion] + Octadecenoylcarnitine(7) [cytoplasm]
   Genes: Slc22a26

472. HMR 2661 (reversible)
   L-Carnitine [mitochondrion] + 1.24268 prot_Q8BWE8 [cytoplasm] + Octadecenoylcarnitine(7) [cytoplasm] -> L-Carnitine [cytoplasm] + Octadecenoylcarnitine(7) [mitochondrion]
   Genes: Slc22a28

473. HMR 2661
   L-Carnitine [cytoplasm] + 1.24268 prot_Q8BWE8 [cytoplasm] + Octadecenoylcarnitine(7) [mitochondrion] -> L-Carnitine [mitochondrion] + Octadecenoylcarnitine(7) [cytoplasm]
   Genes: Slc22a28

474. HMR 2661 (reversible)
   L-Carnitine [mitochondrion] + 3.94468 prot_Q76M72 [cytoplasm] + Octadecenoylcarnitine(7) [cytoplasm] -> L-Carnitine [cytoplasm] + Octadecenoylcarnitine(7) [mitochondrion]
   Genes: Slc22a27

475. HMR 2661
   L-Carnitine [cytoplasm] + 3.94468 prot_Q76M72 [cytoplasm] + Octadecenoylcarnitine(7) [mitochondrion] -> L-Carnitine [mitochondrion] + Octadecenoylcarnitine(7) [cytoplasm]
   Genes: Slc22a27

476. HMR 2661 (reversible)
   L-Carnitine [mitochondrion] + 1.49338 prot_A0JNU1 [cytoplasm] + Octadecenoylcarnitine(7) [cytoplasm] -> L-Carnitine [cytoplasm] + Octadecenoylcarnitine(7) [mitochondrion]
   Genes: Slc22a29

477. HMR 2661
   L-Carnitine [cytoplasm] + 1.49338 prot_A0JNU1 [cytoplasm] + Octadecenoylcarnitine(7) [mitochondrion] -> L-Carnitine [mitochondrion] + Octadecenoylcarnitine(7) [cytoplasm]
   Genes: Slc22a29

478. HMR 2661 (reversible)
   L-Carnitine [mitochondrion] + 25.5549 prot_A0A3B2WB35 [cytoplasm] + Octadecenoylcarnitine(7) [cytoplasm] -> L-Carnitine [cytoplasm] + Octadecenoylcarnitine(7) [mitochondrion]
   Genes: Slc22a1

479. HMR 2661
   L-Carnitine [cytoplasm] + 25.5549 prot_A0A3B2WB35 [cytoplasm] + Octadecenoylcarnitine(7) [mitochondrion] -> L-Carnitine [mitochondrion] + Octadecenoylcarnitine(7) [cytoplasm]
   Genes: Slc22a1

480. HMR 2661 (reversible)
   L-Carnitine [mitochondrion] + 5.36892 prot_Q7TPW6 [cytoplasm] + Octadecenoylcarnitine(7) [cytoplasm] -> L-Carnitine [cytoplasm] + Octadecenoylcarnitine(7) [mitochondrion]
   Genes: Slc25a20

481. HMR 2661
   L-Carnitine [cytoplasm] + 5.36892 prot_Q7TPW6 [cytoplasm] + Octadecenoylcarnitine(7) [mitochondrion] -> L-Carnitine [mitochondrion] + Octadecenoylcarnitine(7) [cytoplasm]
   Genes: Slc25a20

482. HMR 2661 (reversible)
   L-Carnitine [mitochondrion] + 0.415778 prot_Q8BL03 [cytoplasm] + Octadecenoylcarnitine(7) [cytoplasm] -> L-Carnitine [cytoplasm] + Octadecenoylcarnitine(7) [mitochondrion]
   Genes: Slc25a29

483. HMR 2661
   L-Carnitine [cytoplasm] + 0.415778 prot_Q8BL03 [cytoplasm] + Octadecenoylcarnitine(7) [mitochondrion] -> L-Carnitine [mitochondrion] + Octadecenoylcarnitine(7) [cytoplasm]
   Genes: Slc25a29

484. HMR 2667
   L-Carnitine [mitochondrion] + Elaidic carnitine [cytoplasm] + 7.33669 prot_Q8VCA0 [cytoplasm] -> L-Carnitine [cytoplasm] + Elaidic carnitine [mitochondrion]
   Genes: Slc22a19

Subsystem: Transport, mitochondrial